One subsystem of Gut microbiome atlas model msp_0540, a genome-scale metabolic model of [Clostridium] sp. CAG:448 (metagenomic species pangenome msp_0540): 4 reactions.
The model file names no subsystems; reactions are grouped by the subsystem or pathway that their identifiers have in BiGG, VMH, KEGG or MetaCyc, so a group may be only a fragment of its pathway.

1. 3-Deoxy-D-manno-octulosonate-8-phosphate 8-phosphohydrolase, EC 3.1.3.45
   H2O + 3-Deoxy-D-manno-octulosonate8-phosphate -> Phosphate + H+ + KDO  (cytosol)

2. UDP-3-O-acetylglucosamine deacetylase, EC 3.5.1.-
   H2O + UDP-3-O-(beta-hydroxymyristoyl)-N-acetylglucosamine -> Acetate + UDP-3-O-(beta-hydroxymyristoyl)-D-glucosamine  (cytosol)

3. ATP:2,3,2',3'-tetrakis(3-hydroxytetradecanoyl)-D-glucosaminyl-beta-, EC 2.7.1.130
   ATP + Lipid A disaccharide -> ADP + Lipid IV(A)  (cytosol)

4. sedoheptulose 7-phosphate isomerase, EC 5.-.-.-
   Sedoheptulose7-phosphate <-> D-Glycero-D-manno-heptose7-phosphate  (cytosol)

Subsystem: Lipopolysaccharide biosynthesis